Exchange and demand reactions in an organism or community that the file does not name
Subsystem of SRR9219897.asm1 (Gibbons-Lab/2021_microbiome_course_data), a genome-scale metabolic model of an organism or community that the file does not name. It holds 269 reactions.

Boundary reactions, cytosol, leaves the system: 2-Octaprenyl-6-hydroxyphenol; 4-Hydroxy-benzyl alcohol; Lipoate (protein bound).

Boundary reactions, extracellular space, both ways: (R)-Propane-1,2-diol; (S)-Propane-1,2-diol; 1,4-alpha-D-glucan; 2,5-diketo-D-gluconate; 2-Dehydro-D-gluconate; 2 hydroxy 3 methyl butanoate; 2 hydroxy 3 methyl pentanoate; 2 Hydroxymethyl phenol; N 2 methyl 3 5 dinitrophenyl 4 methyl 3 5 dinitroaniline; 2 methylpropanoic acid; 2-Phosphoglycolate; 3,4-Dihydroxybenzoate; N N bis 3 5 dinitrotolyl amine; 3-Methylbutanoic acid; 3 methylbutanoic acid; 4-Aminobutanoate; 4-Aminobenzoate; 4-aminobenzoyl-glutamate; 4-Amino-5-hydroxymethyl-2-methylpyrimidine; 4-Hydroxybenzoate; Trans 4 Hydroxy L proline; 4 Oxopentanoate; 5-Aminopentanoate; 5'-deoxyribose; L-alanine-L-glutamate; L-Cysteate; 4-aminobenzoate-glutamate; L Arabinitol; Acetate; Acetaldehyde; N-Acetyl-D-glucosamine; N-Acetyl-D-mannosamine; N-Acetylmuramate; N-Acetylneuraminate; R Acetoin; Acetamide; Adenine; Adenosine; Beta-Alanine; Ala L asp L; Ala L glu L; Ala-L-Thr-L; D-Alanine; L-Alanine; Ala-Gln; Ala-His; Ala-Leu; L-alanylglycine; N-Acetyl-D-glucosamine(anhydrous)N-Acetylmuramic acid; L-Arabinose; Arbutin; L-Arginine; L-Ascorbate; L-Asparagine; L-Aspartate; Biotin; Butyrate (n-C4:0); Benzoate; Calcium; Cellulose (n=4 repeating units); Cellobiose; Cys Gly; Choline; Choline sulfate; N,N'-diacetylchitobiose; Citrate; Chloride; Carboxymycobactin T (R=8 carbon, final carbon is carboxyl group); CO2; Co2+; 4-Cresol; L-Carnitine; Copper; Cu+; L-Cysteine; L-Cystathionine; Cytidine; 2,3-dihydroxybenzoate; Diacetylchitobiose; Deoxyadenosine; Deoxycytidine; Dextrin; Deoxyguanosine; Dihydroxyacetone; 4,5-dihydroxy-2,3-pentanedione; Deoxyinosine; Deoxyribose; Deoxyuridine; Enterochelin; Ethanolamine; Fe2+; Iron (Fe3+); Fe(III)dicitrate; Ferrypyoverdine P putida KT2440 specific; Fe-enterobactin; Folate; Formate; D-Fructose; Fumarate; Sn-Glycero-3-phosphocholine; Sn-Glycero-3-phosphoethanolamine; Glycerophosphoglycerol; Sn-Glycero-3-phospho-1-inositol; Glycerophosphoserine; Beta D-Galactose; D-Galactose; D-Galactarate; D-Galactonate; D Galactarate; Galactomannan(n=4 repeat units mannose, alpha-1,4 man); Galactomannan(n=6 repeat units mannose, alpha-1,4 man); Galactitol; D-Galacturonate; D-Glucosamine; D-Glucose; Alpha D-glucose; D Gluconate; D-Glucarate; D-Glucuronate; L-Glutamine; L-Glutamate; Beta-1,3/1,4-glucan (Barley, n=4, Glc beta1->3,4 Glc); Beta-1,3/1,4-glucan (Barley, n=6, Glc beta1->3,4 Glc); Gly asn L; Gly asp L; Gly-Cys; Glycine; Gly-Gln; Gly glu L; Gly-Leu; Gly-Met; Gly-Phe; Gly pro L C7H12N2O3; Gly-Tyr; D-Glyceraldehyde; Glycine betaine; Glycerol 2-phosphate; Glycerol 3-phosphate; (R)-Glycerate; Glycerol; Glycine-glycine-glutamine tripeptide; Oxidized glutathione; Reduced glutathione; Guanine; Hydrogen peroxide; H2O; Hydrogen sulfide; H+; Bicarbonate; Hexanesulfonate.

Boundary reactions, extracellular space, both ways: L-Histidine; Hydroquinone; Hexanoate (n-C6:0); Hypoxanthine; Isobutanol; Isocitrate; Indole 3 acetaldehyde; L-Isoleucine; Indole 3 acetate; Myo-Inositol; Inosine; Iron bound extracellular staphyloferrin A; Iron bound extracellular staphyloferrin B; Potassium; L-Lactate; Lactose; L-Leucine; Lipoate; Laminaribiose; L-Lysine; Lysine-glutamine-glycine tripeptide; Alpha Methyl D glucoside; L-Malate; Maltose; Maltoheptaose; Maltohexaose; Maltotriose; Maltotetraose; D-Mannose; Mannobiose (beta-1,4); 2(alpha-D-Mannosyl)-D-glycerate; Mannotriose (beta-1,4); Beta Methylglucoside; Melibiose; Methanol; Met L ala L C8H16N2O3S; D-Methionine; L-Methionine; L methionine R oxide; L Methionine S oxide; L-methionine-R-sulfoxide; L-Methionine Sulfoxide; Magnesium; Manganese; D-Mannitol 1-phosphate; D-Mannitol; Molybdate; Methanesulfonate; Nitrous oxide; Ammonium; Nitrite; Nitrate; Nitric oxide; O2; Octadecenoate (n-C18:1); L Ornithine; Ornithine; Oxalate; Phenylacetaldehyde; Phenylethyl alcohol; Phenethylamine; L-Phenylalanine; Protoheme; Phosphate; (R)-Pantothenate; Propanoyl phosphate; Diphosphate; L-Proline; Proline-histidine-glutamine tripeptide; Putrescine; Pyoverdine P putida specific; Raffinose; D-Ribose; Riboflavin C17H20N4O6; L-Rhamnose; Sulfur; Salicylate; Salmochelin-S4; Salmochelin-S4-Fe-III; Salicin; D-Sorbitol; Selenate; D-Serine; L-Serine; Serine-glutamine-glycine tripeptide; Selenite; Sulfite; Sulfate; Spermidine; Staphyloferrin A; Staphyloferrin B; Succinate; Sucrose; Taurine; Tagatose; Thiamin; L-Threonine; Thymidine; 2 4 6 Trinitrotoluene; Trehalose; L-Tryptophan; Thiosulfate; L-Tyrosine; Undecaprenyl diphosphate; Undecaprenyl phosphate; Uracil; Urate; Urea; Uridine; L-Valine; Xanthine; Xylotriose; D-Xylose; Xylan (4 backbone units, 1 glcur side chain); Xylobiose; Zinc.